Butanoate metabolism in Homo sapiens
Subsystem of blankName (QuantitativeBiology/ai-hackathon-humangem), a genome-scale metabolic model of Homo sapiens. It holds 9 reactions and 18 genes.

- AKG + FADH2 => 2-hydroxyglutarate + FAD in the cytosol. 2-Hydroxyglutarate:(acceptor) 2-oxidoreductase (EC 1.1.99.2), encoded by L2HGDH.
- AKG + H+ + NADH => 2-hydroxyglutarate + NAD+ in the cytosol. MAR00719 (EC 1.1.1.95), encoded by PHGDH.
- acetoacetate + ATP + CoA => acetoacetyl-CoA + AMP + PPi in the cytosol. Acetoacetate:CoA ligase (AMP-forming) (EC 6.2.1.16), encoded by AACS. PMID 4073493.
- acetoacetyl-CoA + CoA <=> 2 acetyl-CoA in the cytosol. acetyl-CoA:acetyl-CoA C-acetyltransferase (EC 2.3.1.9), encoded by ACAT2. PMID 10064897, 10806397, 1121274, 11330060, 15733928, 1679347, 16927236, 17236799, 1735445, 1979337, 3194209, 6131897, 6378901, 7911016, 8241273.
- butyryl-CoA + FAD => crotonyl-CoA + FADH2 in the mitochondria. butanoyl-CoA:electron-transfer flavoprotein 2,3-oxidoreductase (EC 1.3.99.3), encoded by ACADM or ACADS or ACAD8 or ACAD9 or ACADSB or ACAD11. PMID 13295225, 3597357.
- (R)-3-hydroxybutanoyl-CoA <=> crotonyl-CoA + H2O in the mitochondria. (3R)-3-hydroxybutanoyl-CoA hydro-lyase (EC 4.2.1.55), encoded by ECHDC2.
- (R)-3-hydroxybutanoate + NAD+ <=> acetoacetate + H+ + NADH in the mitochondria. (R)-3-Hydroxybutanoate:NAD+ oxidoreductase (EC 1.1.1.30), encoded by BDH1 or BDH2. PMID 1639787, 3355176, 3705199, 475768, 719045, 7686368, 8608144, 8679568.
- acetoacetyl-CoA + acetyl-CoA + H2O => CoA + H+ + HMG-CoA in the peroxisome. acetyl-CoA:acetoacetyl-CoA C-acetyltransferase (thioester-hydrolysing, carboxymethyl-forming) (EC 2.3.3.10), encoded by HMGCS1. PMID 11087424, 11108725, 1358203, 7893153.
- 2-hydroxybutyrate + NAD+ <=> 2-oxobutyrate + H+ + NADH in the cytosol. 2-hydroxybutyrate:NAD+ oxidoreductase (EC 1.1.1.27), encoded by LDHB or LDHC or LDHAL6A or LDHAL6B.

Genes: L2HGDH, PHGDH, ACAT2, AACS, ACADM, ACADS, ACAD8, ACAD9, ACADSB, ACAD11, BDH1, BDH2, HMGCS1, LDHB, LDHC, LDHAL6A, LDHAL6B, ECHDC2